Fructose and mannose metabolism in Acinetobacter baumannii D1279779
Subsystem of Path2Models BMID000000142394, a genome-scale metabolic model of Acinetobacter baumannii D1279779. It holds 11 reactions and 7 genes.
The model assigns no subsystems; reactions are grouped by the KEGG pathway of their KEGG reaction, so a group may be only a fragment of its pathway. Arrows are two-way because the pipeline did not curate directions.

- D-fructofuranose 1,6-bisphosphate(4-) ⇌ D-glyceraldehyde 3-phosphate + glycerone phosphate in the intracellular. D-fructose-1,6-bisphosphate D-glyceraldehyde-3-phosphate-lyase (glycerone-phosphate-forming) (EC 4.1.2.13), encoded by ABD1_15540.
- glycerone phosphate ⇌ D-glyceraldehyde 3-phosphate in the intracellular. D-glyceraldehyde-3-phosphate aldose-ketose-isomerase (EC 5.3.1.1), encoded by ABD1_03060.
- D-glyceraldehyde + glycerone phosphate ⇌ D-fructofuranose 1-phosphate(2-) in the intracellular. D-Fructose 1-phosphate D-glyceraldehyde-3-phosphate-lyase (EC 4.1.2.13), encoded by ABD1_15540.
- 2 H(+) + Protein histidine + D-fructofuranose 1-phosphate(2-) ⇌ beta-D-fructofuranose + Protein N(pi)-phospho-L-histidine in the intracellular. Protein-N(pai)-phosphohistidine:sugar N(pai)-phosphotransferase (EC 2.7.1.69), encoded by ABD1_19690.
- H(+) + ADP + D-fructofuranose 1-phosphate(2-) ⇌ beta-D-fructofuranose + ATP in the intracellular. ATP:D-fructose 1-phosphotransferase (EC 2.7.1.3), encoded by ABD1_19690.
- H(+) + D-fructofuranose 1,6-bisphosphate(4-) + ADP ⇌ ATP + D-fructofuranose 1-phosphate(2-) in the intracellular. ATP:D-fructose-1-phosphate 6-phosphotransferase (EC 2.7.1.56), encoded by ABD1_19680.
- (S)-lactaldehyde + glycerone phosphate ⇌ L-fuculose 1-phosphate(2-) in the intracellular. L-Fuculose-1-phosphate lactaldehyde-lyase (EC 4.1.2.17), encoded by ABD1_02000.
- H2O + D-fructofuranose 1,6-bisphosphate(4-) ⇌ beta-D-fructofuranose 6-phosphate(2-) + phosphate in the intracellular. D-Fructose-1,6-bisphosphate 1-phosphohydrolase (EC 3.1.3.11), encoded by ABD1_25490.
- H(+) + D-fructofuranose 1,6-bisphosphate(4-) + ADP ⇌ ATP + beta-D-fructofuranose 6-phosphate(2-) in the intracellular. ATP:D-fructose-6-phosphate 1-phosphotransferase (EC 2.7.1.11), encoded by ABD1_25490.
- H(+) + D-fructofuranose 1,6-bisphosphate(4-) + phosphate ⇌ diphosphate(3-) + beta-D-fructofuranose 6-phosphate(2-) in the intracellular. diphosphate:D-fructose-6-phosphate 1-phosphotransferase (EC 2.7.1.90), encoded by ABD1_25490.
- alpha-D-mannose 1-phosphate(2-) ⇌ D-mannopyranose 6-phosphate(2-) in the intracellular. D-mannose 6-phosphate 1,6-phosphomutase (EC 5.4.2.8), encoded by ABD1_08330.

Genes: ABD1_15540, ABD1_03060, ABD1_25490, ABD1_19690, ABD1_08330, ABD1_19680, ABD1_02000